One subsystem of Lactobacillus plantarum strain DietG20.2.2_EE (Tjmoutinho/Lactobacillus), a genome-scale metabolic model of Lactiplantibacillus plantarum: 3 reactions and 2 genes.
The model file names no subsystems; reactions are grouped by the subsystem or pathway that their identifiers have in BiGG, VMH, KEGG or MetaCyc, so a group may be only a fragment of its pathway.

1. GTP 7,8-8,9-dihydrolase, EC 3.5.4.16
   H2O + GTP -> Formate + H+ + 7,8-Dihydroneopterin 3'-triphosphate  (cytosol)
   Genes: 1590_._615_._peg_._3305 or 1590_._615_._peg_._2135

2. 1,4-dihydroxy-2-naphthoate octaprenyltransferase, EC 2.5.1.74
   1-4-Dihydroxy-2-naphthoate + Farnesylfarnesylgeraniol -> CO2 + PPi + 2-Demethylmenaquinol 8  (cytosol)

3. S-adenosylmethione:2-demthylmenaquinole methyltransferase (menaquinone 8), EC 2.1.1.163
   S-Adenosyl-L-methionine + 2-Demethylmenaquinol 8 -> S-Adenosyl-homocysteine + H+ + Menaquinol 8  (cytosol)

Genes: 1590_._615_._peg_._3305, 1590_._615_._peg_._2135

Subsystem: superpathway of chorismate metabolism